Valine, leucine, and isoleucine metabolism in Escherichia coli B41
Subsystem of AGORA2 Escherichia coli B41, a genome-scale metabolic model of Escherichia coli B41, version 2.01. It holds 32 reactions and 38 genes.

- 2 isobutyryl-CoA(4-) + O2 -> 2 2-Methylprop-2-enoyl-CoA + 2 Water in the cytosol. acyl-CoA dehydrogenase (Isobutiryl-CoA) (EC 1.3.8.1), encoded by ECB41_RS06155.
- L-leucine <-> (3R)-beta-Leucine in the cytosol. (2S)-alpha-Leucine 2,3-aminomutase, encoded by ECB41_RS13635.
- (R)-2,3-Dihydroxy-3-methylbutanoate -> 3-methyl-2-oxobutanoate + Water in the cytosol. dihydroxy-acid dehydratase (2,3-dihydroxy-3-methylbutanoate) (EC 4.2.1.9), encoded by 869694.4.4107.peg.
- 3-Carboxy-3-hydroxy-4-methylpentanoate + Coenzyme A + proton <-> 3-methyl-2-oxobutanoate + Acetyl-CoA + Water in the cytosol. 3-methyl-2-oxobutanoate synthase (EC 2.3.3.13, 4.1.3.12), encoded by 869694.4.4859.peg.
- 2-Oxoglutarate + L-valine <-> 3-methyl-2-oxobutanoate + L-glutamate in the cytosol. Valine Transaminase (EC 2.6.1.42, 2.6.1.6), encoded by 869694.4.4106_18.peg.
- Pyruvate + L-valine <-> 3-methyl-2-oxobutanoate + L-alanine in the cytosol. Valine-pyruvate aminotransferase, reversible (EC 2.6.1.66), encoded by 869694.4.3497.peg.
- 2-Oxoglutarate + L-isoleucine <-> 3-methyl-2-oxopentanoate + L-glutamate in the cytosol. Isoleucine Transaminase (EC 2.6.1.42), encoded by 869694.4.4106_18.peg.
- 3-methyl-2-oxopentanoate + Coenzyme A + Nicotinamide adenine dinucleotide -> 2-methylbutanoyl-CoA(4-) + Carbon dioxide + Nicotinamide adenine dinucleotide - reduced in the cytosol. 2-oxoisovalerate dehydrogenase (acylating; 3-methyl-2-oxopentanoate) (EC 1.2.1.25), no gene assigned.
- 2 2-methylbutanoyl-CoA(4-) + O2 -> 2 2-methylcrotonoyl-CoA(4-) + 2 Water in the cytosol. (S)-2-methylbutanoyl-CoA:oxygen 2,3-oxidoreductase (EC 1.3.8.1), encoded by ECB41_RS06155.
- 2-Oxoglutarate + L-leucine <-> 4-methyl-2-oxopentanoate + L-glutamate in the cytosol. Leucine Transaminase (EC 2.6.1.42, 2.6.1.6, 2.6.1.67), encoded by 869694.4.4106_18.peg.
- 4-methyl-2-oxopentanoate + Coenzyme A + Nicotinamide adenine dinucleotide <-> Carbon dioxide + Isovaleryl-CoA + Nicotinamide adenine dinucleotide - reduced in the cytosol. 2-oxoisovalerate dehydrogenase (acylating; 4-methyl-2-oxopentaoate) (EC 1.2.1.25), no gene assigned.
- 3-hydroxy-2-methylpropanoate + Nicotinamide adenine dinucleotide -> 2-methyl-3-oxopropanoate + proton + Nicotinamide adenine dinucleotide - reduced in the cytosol. 3 hydroxyisobutyrate dehydrogenase (EC 1.1.1.31), encoded by ECB41_RS03530 or ECB41_RS13245.
- D-erythro-3-Methylmalate + Nicotinamide adenine dinucleotide -> 2-Oxobutanoate + Carbon dioxide + Nicotinamide adenine dinucleotide - reduced in the cytosol. (2R,3S)-3-methylmalate:NAD+ oxidoreductase, encoded by 869694.4.4858.peg.
- 2-Oxobutanoate + Hydroxy ethyl Thiamin diphosphate <-> (S)-2-Aceto-2-hydroxybutanoate + Thiamine diphosphate in the cytosol. (S)-2-Aceto-2-hydroxybutanoate pyruvate-lyase (carboxylating) (EC 2.2.1.6), encoded by 869694.4.4009_7.peg or 869694.4.4010_6.peg or 869694.4.4104_6.peg or 869694.4.4105_7.peg or 869694.4.4863_6.peg or 869694.4.4864_7.peg.
- (S)-2-Aceto-2-hydroxybutanoate <-> (R)-3-Hydroxy-3-methyl-2-oxopentanoate in the cytosol. (S)-2-Aceto-2-hydroxybutanoate isomerase (EC 1.1.1.86, 5.4.99.3), encoded by (WP_000024939.1 or ECB41_RS03870) or (WP_000024939.1 or ECB41_RS03870).
- (R)-2,3-Dihydroxy-3-methylpentanoate + Nicotinamide adenine dinucleotide phosphate <-> (R)-3-Hydroxy-3-methyl-2-oxopentanoate + proton + Nicotinamide adenine dinucleotide phosphate - reduced in the cytosol. (R)-2,3-Dihydroxy-3-methylpentanoate:NADP+ oxidoreductase (EC 1.1.1.86), encoded by (ECB41_RS03870 or WP_000024939.1) or (ECB41_RS03870 or WP_000024939.1).
- (S)-2-Aceto-2-hydroxybutanoate + proton + Nicotinamide adenine dinucleotide phosphate - reduced <-> (R)-2,3-Dihydroxy-3-methylpentanoate + Nicotinamide adenine dinucleotide phosphate in the cytosol. ketol-acid reductoisomerase (2-Acetolactate) (EC 1.1.1.86), encoded by 869694.4.4110.peg.
- (R)-2,3-Dihydroxy-3-methylpentanoate -> 3-methyl-2-oxopentanoate + Water in the cytosol. Dihydroxy-acid dehydratase (2,3-dihydroxy-3-methylpentanoate) (EC 4.2.1.9), encoded by 869694.4.4107.peg.
- proton + Pyruvate + Thiamine diphosphate -> Carbon dioxide + Hydroxy ethyl Thiamin diphosphate in the cytosol. pyruvatethiamin diphosphate acetaldehydetransferase (EC 2.2.1.6), encoded by ((ECB41_RS0225065 or ECB41_RS03895 or WP_001300383.1 or ECB41_RS04385 or ECB41_RS00330) and (ECB41_RS03900 or ECB41_RS04380 or ECB41_RS00335)) or (ECB41_RS0225245 or WP_000003820.1) or WP_001387298.1.
- (S)-2-Acetolactate + Thiamine diphosphate <-> Hydroxy ethyl Thiamin diphosphate + Pyruvate in the cytosol. 2-Acetolactate pyruvate-lyase (carboxylating) (EC 2.2.1.6), encoded by 869694.4.4009_7.peg or 869694.4.4010_6.peg or 869694.4.4104_6.peg or 869694.4.4105_7.peg or 869694.4.4863_6.peg or 869694.4.4864_7.peg.
- proton + 2 Pyruvate -> (S)-2-Acetolactate + Carbon dioxide in the cytosol. acetolactate synthase (EC 2.2.1.6), encoded by WP_001387298.1.
- (S)-2-Acetolactate <-> 2-Oxo-3-hydroxyisovalerate in the cytosol. (S)-2-Acetolactate isomerase (EC 5.4.99.3, 1.1.1.86), encoded by 869694.4.4110.peg.
- (R)-2,3-Dihydroxy-3-methylbutanoate + Nicotinamide adenine dinucleotide phosphate <-> 2-Oxo-3-hydroxyisovalerate + proton + Nicotinamide adenine dinucleotide phosphate - reduced in the cytosol. ketol-acid reductoisomerase (2,3-dihydroxy-3-methylbutanoate) (EC 1.1.1.86), encoded by 869694.4.4110.peg.
- (R)-2,3-Dihydroxy-3-methylbutanoate + Nicotinamide adenine dinucleotide phosphate <-> (S)-2-Acetolactate + proton + Nicotinamide adenine dinucleotide phosphate - reduced in the cytosol. ketol-acid reductoisomerase (2,3-dihydroxy-3-methylbutanoate) (EC 1.1.1.86), encoded by 869694.4.4110.peg.
- S-Acetyldihydrolipoamide + Thiamine diphosphate -> Hydroxy ethyl Thiamin diphosphate + lipoamide in the cytosol. Lipoamide synthase (EC 1.2.4.1), encoded by ECB41_RS0225245 or WP_000003820.1.
- 3-Carboxy-2-hydroxy-4-methylpentanoate + Nicotinamide adenine dinucleotide <-> 3-Carboxy-4-methyl-2-oxopentanoate + proton + Nicotinamide adenine dinucleotide - reduced in the cytosol. 3-isopropylmalate dehydrogenase (EC 1.1.1.85), encoded by 869694.4.4858.peg.
- 3-Carboxy-4-methyl-2-oxopentanoate + proton -> 4-methyl-2-oxopentanoate + Carbon dioxide in the cytosol. 2-Oxo-4-methyl-3-carboxypentanoate decarboxylation (EC 1.1.1.85), no gene assigned.
- 3-Carboxy-2-hydroxy-4-methylpentanoate <-> 2-Isopropylmaleate + Water in the cytosol. 3-isopropylmalate dehydratase (EC 4.2.1.33), encoded by 869694.4.4856_16.peg or 869694.4.4857_15.peg.
- 2-Isopropylmaleate + Water <-> 3-Carboxy-3-hydroxy-4-methylpentanoate in the cytosol. 2-isopropylmalate hydratase (EC 4.2.1.33), encoded by 869694.4.4856_16.peg or 869694.4.4857_15.peg.
- 2-methylacetoacetyl-CoA(4-) + Coenzyme A -> Acetyl-CoA + Propanoyl-CoA in the cytosol. 2-Methylacetyl-CoA thiolase (EC 2.3.1.16), encoded by WP_000438725.1 or ECB41_RS13240 or ECB41_RS03535 or WP_000531952.1 or ECB41_RS13840.
- proton + (S)-methylmalonyl-CoA(5-) -> Carbon dioxide + Propanoyl-CoA in the cytosol. Methylmalonyl Coenzyme A Decarboxylase (EC 4.1.1.9), encoded by ECB41_RS10455 or WP_000122080.1.
- L-erythro-3-Methylmalyl-CoA <-> Water + proton + Mesaconyl-CoA in the cytosol. (2R,3S)-2-methylmalyl-CoA hydro-lyase (2-methylfumaryl-CoA-forming), encoded by ECB41_RS13245 or ECB41_RS03530.

Genes: ECB41_RS03870, WP_000024939.1, 869694.4.4859.peg, 869694.4.4009_7.peg, 869694.4.4010_6.peg, 869694.4.4104_6.peg, 869694.4.4105_7.peg, 869694.4.4863_6.peg, 869694.4.4864_7.peg, WP_001387298.1, ECB41_RS0225065, ECB41_RS03895, WP_001300383.1, ECB41_RS04385, ECB41_RS00330, ECB41_RS03900, ECB41_RS04380, ECB41_RS00335, ECB41_RS0225245, WP_000003820.1, ECB41_RS06155, 869694.4.4110.peg, ECB41_RS13635, 869694.4.4107.peg, ECB41_RS03530, ECB41_RS13245, 869694.4.4106_18.peg, 869694.4.4858.peg, 869694.4.4856_16.peg, 869694.4.4857_15.peg, WP_000438725.1, ECB41_RS13240, ECB41_RS03535, WP_000531952.1, ECB41_RS13840, ECB41_RS10455, WP_000122080.1, 869694.4.3497.peg